Organism: Escherichia coli
Category: Metabolic

## Description
Phospholipids are membrane components in E. coli. The major phospholipids of E. coli are phosphatidylethanolamine, phosphatidylglycerol and cardiolipin. All phospholipids contain sn-glycerol-3-phosphate esterified with fatty acids at the sn-1 and sn-2 positions. The reaction starts from a glycerone phosphate (dihydroxyacetone phosphate) produced in glycolysis. The glycerone phosphate is transformed to a sn-glycerol 3-phosphate (glycerol 3 phosphate) by NADPH driven glycerol-3-phosphate dehydrogenase. Sn-glycerol 3-phosphate is transformed to a 1-acyl-sn-glycerol 3-phosphate(1-oleyl-2-lyso-phosphatidate , 1-palmitoylglycerol 3-phosphate , 1-stearoyl-sn-glycerol 3-phosphate). This can be achieve by a sn-glycerol-3-phosphate 1-0-acyltransferase that interacts either with a long-chain acyl-CoA or with an acyl-[acp]. The 1-acyl-sn-glycerol 3-phosphate is transformed into a 1,2-diacyl-sn-glycerol 3-phosphate through a 1-acylglycerol-3-phosphate O-acyltransferase. This compound is then converted into a CPD-diacylglycerol through a CTP (phosphatidate cytididyltransferase. CPD-diacylglycerol can be transformed either to a L-1-phosphatidylserine or a L-1-phosphatidylglycerol-phosphate through a phosphatidylserine synthase or a phosphatidylglycerophosphate synthase respectively. The L-1-phosphatidylserine transforms into L-1-phosphatidylethanolamine through a phosphatidylserine decarboxylase, o the other hand L-1-phosphatidylglycerol-phosphate gets transformed into a L-1-phosphatidyl-glycerol through a phosphatidylglycerophosphatase. These 2 products combines produce a cardiolipin and a ethanolamine. The L-1 phosphatidyl-glycerol can also interact with cardiolipin synthase resulting in a glycerol and a cardiolipin.

## References
PMID 26443744

Pathway: Phospholipid Biosynthesis CL(12:0/14:1(11Z)/15:1(9Z)/23:1(11Z)) (PW757899)